iECSE_1348 (pascalaldo/bigg_models_data): genome-scale metabolic model of an organism or community that the file does not name
File iECSE_1348.xml in the GitHub repository pascalaldo/bigg_models_data.

The model has 2770 reactions, 1958 metabolites and 1347 genes. Metabolites by compartment: cytosol 1099, periplasm 474, extracellular space 385.
The model file names no subsystems; reactions are grouped by the subsystem or pathway that their identifiers have in BiGG, VMH, KEGG or MetaCyc, so a group may be only a fragment of its pathway.

Subsystems (reactions, genes):
- Transport, Inner Membrane: 334, 250
- Transport, Outer Membrane Porin: 290, 9
- Glycerophospholipid metabolism: 248, 26
- Cofactor and Prosthetic Group Biosynthesis: 228, 179
- Exchange and demand reactions: 219, 0
- Alternate Carbon Metabolism: 198, 180
- Exchange/demand reaction: 173, 0
- Nucleotide Salvage Pathway: 141, 79
- Cell Envelope Biosynthesis: 132, 49
- Inorganic Ion Transport and Metabolism: 115, 71
- Lipopolysaccharide Biosynthesis / Recycling: 59, 46
- Membrane Lipid Metabolism: 49, 14
- Oxidative Phosphorylation: 47, 85
- Transport, Outer Membrane: 46, 24
- Arginine and proline metabolism: 41, 40
- Murein Recycling: 38, 29
- Transport: 26, 23
- Purine and Pyrimidine Biosynthesis: 25, 22
- Tyrosine, Tryptophan, and Phenylalanine Metabolism: 23, 24
- tRNA charging: 22, 23
- Glycolysis / Gluconeogenesis: 22, 32
- Reactions with no subsystem: 20, 25
- Valine, leucine, and isoleucine metabolism: 17, 16
- Threonine and Lysine Metabolism: 17, 17
- Aromatic Acid Breakdown: 16, 17
- Nitrogen metabolism: 15, 19
- Murein Biosynthesis: 15, 10
- Citric Acid Cycle: 14, 21
- Cysteine Metabolism: 14, 23
- Methionine Metabolism: 14, 13
- Glycine and Serine Metabolism: 14, 14
- Pyruvate metabolism: 12, 39
- Pentose phosphate pathway: 12, 13
- Histidine metabolism: 10, 9
- Methylglyoxal Metabolism: 9, 8
- Alanine and Aspartate Metabolism: 9, 12
- Folate Metabolism: 9, 10
- Anaplerotic Reactions: 8, 10
- 4 hydroxyphenylacetate catabolism: 8, 8
- Transport, periplasmatic: 7, 2
- Glutamate metabolism: 6, 10
- Glyoxylate Metabolism: 4, 4
- Alternate Carbon source: 4, 6
- Lysine metabolism: 3, 3
- penicillin breakdown: 3, 5
- Alternate Carbon: 2, 1
- Biomass and maintenance functions: 2, 2
- ROS Detoxification: 2, 4
- Respiration: 2, 1
- Glycine, serine, alanine, and threonine metabolism: 2, 2
- Tyrosine metabolism: 2, 2
- Phenylalanine metabolism: 2, 6
- Benzoate degradation: 1, 1
- Glycine, serine and threonine metabolism: 1, 1
- Alternate Carbon and Nitrogen source, Amines and Polyamines Metabolism: 1, 1
- Other Amino Acid Metabolism: 1, 1
- Sulfite metabolism: 1, 1
- Iron uptake and metabolism: 1, 3
- Glutathione metabolism: 1, 1
- Butanoate metabolism: 1, 2
- Ubiquinone and other terpenoid-quinone biosynthesis: 1, 1
- Selenoamino acid metabolism: 1, 1
- Sulfur metabolism: 1, 2
- Cofactor and Prosthetic Group Metabolism: 1, 4
- Nucleotides and nucleic acids: 1, 0
- Translation: 1, 1
- Fatty acid oxidation: 1, 1
- Purine synthesis: 1, 1
- Tryptophan metabolism: 1, 1
- Transport, extracellular: 1, 0
- Ubiquinone Biosynthesis: 1, 1
- Raffinose Metabolism: 1, 1

Biomass reaction E. coli biomass objective function (iJO1366) - WT - with 53.95 GAM estimate: 0.000223 10-Formyltetrahydrofolate [cytosol] + 0.000223 2-Demethylmenaquinol 8 [cytosol] + 2.5e-05 [2Fe-2S] iron-sulfur cluster [cytosol] + 0.000248 [4Fe-4S] iron-sulfur cluster [cytosol] + 0.000223 5-Methyltetrahydrofolate [cytosol] + 0.000279 Acetyl-CoA [cytosol] + 0.000223 Adenosylcobalamin [cytosol] + 0.499149 L-Alanine [cytosol] + 0.000223 S-Adenosyl-L-methionine [cytosol] + 0.28742 L-Arginine [cytosol] + 0.234232 L-Asparagine [cytosol] + 0.234232 L-Aspartate [cytosol] + 54.12 ATP [cytosol] + 0.000116 bis-molybdopterin guanine dinucleotide [cytosol] + 2e-06 Biotin [cytosol] + 0.004952 Calcium [cytosol] + 0.000223 chorismate [cytosol] + 0.004952 Chloride [cytosol] + 0.002944 cardiolipin (tetrahexadecanoyl, n-C16:0) [periplasm] + 0.00229 cardiolipin (tetrahexadec-9-enoyl, n-C16:1) [periplasm] + 0.00118 cardiolipin (tetraoctadec-11-enoyl, n-C18:1) [periplasm] + 0.000168 Coenzyme A [cytosol] + 2.4e-05 Co2+ [cytosol] + 0.008151 core oligosaccharide lipid A [extracellular space] + 0.129799 CTP [cytosol] + 0.000674 Cu2+ [cytosol] + 0.088988 L-Cysteine [cytosol] + 0.024805 dATP [cytosol] + 0.025612 dCTP [cytosol] + 0.025612 dGTP [cytosol] + 0.024805 dTTP [cytosol] + 0.000223 Enterochelin [cytosol] + 0.000223 Flavin adenine dinucleotide oxidized [cytosol] + 0.006388 Fe2+ [cytosol] + 0.007428 Fe3+ [cytosol] + 0.255712 L-Glutamine [cytosol] + 0.255712 L-Glutamate [cytosol] + 0.595297 Glycine [cytosol] + 0.154187 Glycogen [cytosol] + 0.000223 Reduced glutathione [cytosol] + 0.209121 GTP [cytosol] + 48.7529 H2O [cytosol] + 0.000223 Heme O [cytosol] + 0.092056 L-Histidine [cytosol] + 0.282306 L-Isoleucine [cytosol] + 0.18569 potassium [cytosol] + 0.437778 L-Leucine [cytosol] + 3e-06 lipoate (protein bound) [cytosol] + 0.333448 L-Lysine [cytosol] + 3.1e-05 Malonyl-CoA [cytosol] + 0.149336 L-Methionine [cytosol] + 0.008253 magnesium [cytosol] + 0.000223 5,10-Methylenetetrahydrofolate [cytosol] + 0.000658 Mn2+ [cytosol] + 7e-06 Molybdate [cytosol] + 7e-06 molybdopterin cytosine dinucleotide [cytosol] + 7e-06 molybdopterin guanine dinucleotide [cytosol] + 0.000223 Menaquinol 8 [cytosol] + 0.001345 two linked disacharide tripeptide murein units (uncrosslinked, middle of chain) [periplasm] + 0.000605 two disacharide linked murein units, tripeptide crosslinked tetrapeptide (A2pm->D-ala) (middle of chain) [periplasm] + 0.005381 two linked disacharide tetrapeptide murein units (uncrosslinked, middle of chain) [periplasm] + 0.005448 two disacharide linked murein units, tetrapeptide corsslinked tetrapeptide (A2pm->D-ala) (middle of chain) [periplasm] + 0.000673 three disacharide linked murein units (tetrapeptide crosslinked tetrapeptide (A2pm->D-ala) & tetrapeptide corsslinked tetrapeptide (A2pm->D-ala)) (middle of chain) [periplasm] + 0.001787 Nicotinamide adenine dinucleotide [cytosol] + 4.5e-05 Nicotinamide adenine dinucleotide - reduced [cytosol] + 0.000112 Nicotinamide adenine dinucleotide phosphate [cytosol] + 0.000335 Nicotinamide adenine dinucleotide phosphate - reduced [cytosol] + 0.012379 Ammonium [cytosol] + 0.000307 nickel [cytosol] + 0.012366 phosphatidylethanolamine (dihexadecanoyl, n-C16:0) [cytosol] + 0.031798 phosphatidylethanolamine (dihexadecanoyl, n-C16:0) [periplasm] + 0.009618 phosphatidylethanolamine (dihexadec-9enoyl, n-C16:1) [cytosol] + 0.024732 phosphatidylethanolamine (dihexadec-9enoyl, n-C16:1) [periplasm] + 0.004957 phosphatidylethanolamine (dioctadec-11-enoyl, n-C18:1) [cytosol] + 0.012747 phosphatidylethanolamine (dioctadec-11-enoyl, n-C18:1) [periplasm] + 0.005707 Phosphatidylglycerol (dihexadecanoyl, n-C16:0) [cytosol] + 0.004892 Phosphatidylglycerol (dihexadecanoyl, n-C16:0) [periplasm] + 0.004439 Phosphatidylglycerol (dihexadec-9-enoyl, n-C16:1) [cytosol] + 0.003805 Phosphatidylglycerol (dihexadec-9-enoyl, n-C16:1) [periplasm] + 0.002288 Phosphatidylglycerol (dioctadec-11-enoyl, n-C18:1) [cytosol] + 0.001961 Phosphatidylglycerol (dioctadec-11-enoyl, n-C18:1) [periplasm] + 0.180021 L-Phenylalanine [cytosol] + 0.000223 Protoheme [cytosol] + 0.214798 L-Proline [cytosol] + 0.03327 Putrescine [cytosol] + 0.000223 Pyridoxal 5'-phosphate [cytosol] + 0.000223 Ubiquinol-8 [cytosol] + 0.000223 Riboflavin [cytosol] + 0.209684 L-Serine [cytosol] + 0.000223 Siroheme [cytosol] + 0.004126 Sulfate [cytosol] + 0.006744 Spermidine [cytosol] + 9.8e-05 Succinyl-CoA [cytosol] + 0.000223 5,6,7,8-Tetrahydrofolate [cytosol] + 0.000223 Thiamine diphosphate [cytosol] + 0.246506 L-Threonine [cytosol] + 0.055234 L-Tryptophan [cytosol] + 0.133993 L-Tyrosine [cytosol] + 5.5e-05 Undecaprenyl diphosphate [cytosol] + 0.140101 UTP [cytosol] + 0.411184 L-Valine [cytosol] + 0.000324 Zinc [cytosol] => 53.95 ADP [cytosol] + 53.95 H+ [cytosol] + 53.9459 Phosphate [cytosol] + 0.749831 Diphosphate [cytosol]

Biomass reaction E. coli biomass objective function (iJO1366) - core - with 53.95 GAM estimate: 0.000223 10-Formyltetrahydrofolate [cytosol] + 2.6e-05 [2Fe-2S] iron-sulfur cluster [cytosol] + 0.000223 2-Octaprenyl-6-hydroxyphenol [cytosol] + 0.00026 [4Fe-4S] iron-sulfur cluster [cytosol] + 0.513689 L-Alanine [cytosol] + 0.000223 S-Adenosyl-L-methionine [cytosol] + 0.295792 L-Arginine [cytosol] + 0.241055 L-Asparagine [cytosol] + 0.241055 L-Aspartate [cytosol] + 54.1248 ATP [cytosol] + 0.000122 bis-molybdopterin guanine dinucleotide [cytosol] + 2e-06 Biotin [cytosol] + 0.005205 Calcium [cytosol] + 0.005205 Chloride [cytosol] + 0.000576 Coenzyme A [cytosol] + 2.5e-05 Co2+ [cytosol] + 0.133508 CTP [cytosol] + 0.000709 Cu2+ [cytosol] + 0.09158 L-Cysteine [cytosol] + 0.026166 dATP [cytosol] + 0.027017 dCTP [cytosol] + 0.027017 dGTP [cytosol] + 0.026166 dTTP [cytosol] + 0.000223 Flavin adenine dinucleotide oxidized [cytosol] + 0.006715 Fe2+ [cytosol] + 0.007808 Fe3+ [cytosol] + 0.26316 L-Glutamine [cytosol] + 0.26316 L-Glutamate [cytosol] + 0.612638 Glycine [cytosol] + 0.215096 GTP [cytosol] + 48.6015 H2O [cytosol] + 0.094738 L-Histidine [cytosol] + 0.290529 L-Isoleucine [cytosol] + 0.195193 potassium [cytosol] + 0.019456 KDO(2)-lipid IV(A) [extracellular space] + 0.450531 L-Leucine [cytosol] + 0.343161 L-Lysine [cytosol] + 0.153686 L-Methionine [cytosol] + 0.008675 magnesium [cytosol] + 0.000223 5,10-Methylenetetrahydrofolate [cytosol] + 0.000691 Mn2+ [cytosol] + 7e-06 Molybdate [cytosol] + 0.013894 two disacharide linked murein units, pentapeptide crosslinked tetrapeptide (A2pm->D-ala) (middle of chain) [periplasm] + 0.001831 Nicotinamide adenine dinucleotide [cytosol] + 0.000447 Nicotinamide adenine dinucleotide phosphate [cytosol] + 0.013013 Ammonium [cytosol] + 0.000323 nickel [cytosol] + 0.017868 phosphatidylethanolamine (dihexadecanoyl, n-C16:0) [cytosol] + 0.045946 phosphatidylethanolamine (dihexadecanoyl, n-C16:0) [periplasm] + 0.054154 phosphatidylethanolamine (dihexadec-9enoyl, n-C16:1) [cytosol] + 0.02106 phosphatidylethanolamine (dihexadec-9enoyl, n-C16:1) [periplasm] + 0.185265 L-Phenylalanine [cytosol] + 0.000223 Protoheme [cytosol] + 0.221055 L-Proline [cytosol] + 0.000223 Pyridoxal 5'-phosphate [cytosol] + 0.000223 Riboflavin [cytosol] + 0.215792 L-Serine [cytosol] + 0.000223 Siroheme [cytosol] + 0.004338 Sulfate [cytosol] + 0.000223 5,6,7,8-Tetrahydrofolate [cytosol] + 0.000223 Thiamine diphosphate [cytosol] + 0.253687 L-Threonine [cytosol] + 0.056843 L-Tryptophan [cytosol] + 0.137896 L-Tyrosine [cytosol] + 5.5e-05 Undecaprenyl diphosphate [cytosol] + 0.144104 UTP [cytosol] + 0.423162 L-Valine [cytosol] + 0.000341 Zinc [cytosol] => 53.95 ADP [cytosol] + 53.95 H+ [cytosol] + 53.9457 Phosphate [cytosol] + 0.773903 Diphosphate [cytosol]